AGORA2 Staphylococcus aureus subsp aureus MRSA131: Cell wall biosynthesis
Organism: Staphylococcus aureus subsp aureus MRSA131
74 reactions and 32 genes.

- N-Acetyl-beta-D-mannosaminyl-1,4-N-acetyl-D- glucosaminyldiphosphoundecaprenol + 45 CDPglycerol <-> 45 CMP + 45 H+ + Prenol-45n teichoic acid in the cytosol. CDP-glycerol polyglycerophosphate glycerophosphotransferase, encoded by unknown gene and HMPREF9528_RS12570.
- 45 D-alanine + 45 ATP + Prenol-45n teichoic acid -> 45 AMP + 45 H2O + 45 Diphosphate + Prenol-45n teichoic acid-alanine substituted in the cytosol. D-alanine-polyphosphoribitol ligase, encoded by HMPREF9528_RS08175 and HMPREF9528_RS08180 and HMPREF9528_RS08185 and HMPREF9528_RS08170.
- Peptidoglycan polymer (n-1 subunits) + Prenol-45n teichoic acid-alanine substituted <-> glycerol teichoic acid (n=45), linked, D-ala substituted + Undecaprenyl phosphate in the cytosol. Teichoic acid D-alanine substituted export, encoded by (HMPREF9528_RS14140 or HMPREF9528_RS12580) and (HMPREF9528_RS14145 or HMPREF9528_RS12575).
- UDP-N-acetyl-alpha-D-glucosamine(2-) + Undecaprenyl phosphate -> UMP + Undecaprenyl diphospho N-acetyl-glucosamine in the cytosol. UDP-N-acetylglucosamine:undecaprenylphosphate N-acetylglucosamine -1-phosphate transferase (EC 2.7.8.33), encoded by HMPREF9528_RS12040.
- H2O + 30 UDP-N-acetyl-D-galactosamine(2-) + 30 UDPglucose <-> minor teichoic acid (acetylgalactosamine glucose phosphate, n=30) + 30 UDP + 30 UMP in the cytosol. Minor teichoic acid synthesis (n=30), no gene assigned.
- 45 UDP-N-acetyl-D-galactosamine(2-) + 45 UDP-D-glucuronate <-> 45 H+ + teichuronic acid (GlcA + GalNac, 45 repeating unit) + 45 UDP + 45 UMP in the cytosol. teichuronic acid n=45 unlinked GalNAc-GlcA repeated, encoded by unknown genes and HMPREF9528_RS14615 and unknown genes.
- UDP-N-acetylmuramoyl-L-alanyl-gamma-D-glutamyl-L-lysyl-D-alanyl-D-alanine + Undecaprenyl phosphate -> Undecaprenyl-diphospho-N-acetylmuramoyl-L-alanyl-gamma-D-glutamyl-L-lysyl-D-alanyl-D-alanine + UMP in the cytosol. phospho-N-acetylmuramoyl-pentapeptide-transferase (gamma-glutamate) (EC 2.7.8.13), encoded by HMPREF9528_RS06975.
- Undecaprenyl-diphospho-N-acetylmuramoyl-L-alanyl-gamma-D-glutamyl-L-lysyl-D-alanyl-D-alanine + UDP-N-acetyl-alpha-D-glucosamine(2-) -> H+ + Undecaprenyl-diphospho-N-acetylmuramoyl-(N-acetylglucosamine)-L-alanyl-gamma-D-glutamyl-L-lysyl-D-alanyl-D-alanine + UDP in the cytosol. UDP-N-acetylglucosamine-N-acetylmuramyl-(pentapeptide)pyrophosphoryl-undecaprenol N-acetylglucosamine transferase (EC 2.4.1.227), encoded by HMPREF9528_RS10660.
- ATP + Ammonium + Undecaprenyl-diphospho-N-acetylmuramoyl-(N-acetylglucosamine)-L-alanyl-gamma-D-glutamyl-L-lysyl-D-alanyl-D-alanine -> ADP + H+ + phosphate + Undecaprenyl-diphospho-N-acetylmuramoyl-(N-acetylglucosamine)-L-alanyl-D-isoglutaminyl-L-lysyl-D-alanyl-D-alanine in the cytosol. glutamine synthetase (uaaGgla) (EC 6.3.1.2), encoded by HMPREF9528_RS06355.
- Undecaprenyl phosphate + UDP-N-acetylmuramoyl-L-alanyl-D-glutamyl-meso-2,6-diaminopimeloyl-D-alanyl-D-alanine -> Undecaprenyl-diphospho-N-acetylmuramoyl-L-alanyl-D-glutamyl-meso-2,6-diaminopimeloyl-D-alanyl-D-alanine + UMP in the cytosol. phospho-N-acetylmuramoyl-pentapeptide-transferase (meso-2,6-diaminopimelate) (EC 2.7.8.13), encoded by HMPREF9528_RS06975.
- UDP-N-acetyl-alpha-D-glucosamine(2-) + Undecaprenyl-diphospho-N-acetylmuramoyl-L-alanyl-D-glutamyl-meso-2,6-diaminopimeloyl-D-alanyl-D-alanine -> H+ + Undecaprenyl-diphospho-N-acetylmuramoyl-(N-acetylglucosamine)-L-ala-D-glu-meso-2,6-diaminopimeloyl-D-ala-D-ala + UDP in the cytosol. UDP-N-acetylglucosamine-N-acetylmuramyl-(pentapeptide)pyrophosphoryl-undecaprenol N-acetylglucosamine transferase (EC 2.4.1.227), encoded by HMPREF9528_RS10660.
- ATP + Ammonium + Undecaprenyl-diphospho-N-acetylmuramoyl-(N-acetylglucosamine)-L-ala-D-glu-meso-2,6-diaminopimeloyl-D-ala-D-ala -> ADP + H+ + phosphate + Undecaprenyl-diphospho-N-acetylmuramoyl-(N-acetylglucosamine)-L-alanyl-D-glutaminyl-meso-2,6-diaminopimeloyl-D-alanyl-D-alanine in the cytosol. glutamine synthetase (uaagmda) (EC 6.3.1.2), encoded by HMPREF9528_RS06355.
- Peptidoglycan polymer (n-1 subunits) + H+ + Undecaprenyl-diphospho-N-acetylmuramoyl-(N-acetylglucosamine)-L-ala-D-glu-meso-2,6-diaminopimeloyl-D-ala-D-ala -> Peptidoglycan polymer (n subunits) + CO2 + Undecaprenyl diphosphate in the cytosol. Peptidoglycan subunit synthesis, encoded by HMPREF9528_RS10510 or HMPREF9528_RS04380.
- H2O + Undecaprenyl diphosphate -> H+ + phosphate + Undecaprenyl phosphate in the cytosol. undecaprenyl-diphosphatase (EC 3.6.1.27), encoded by HMPREF9528_RS12355.
- Peptidoglycan polymer (n-1 subunits) + Prenol-45n teichoic acid-glucose substituted <-> glycerol teichoic acid (n=45), linked, glucose substituted + Undecaprenyl phosphate in the cytosol. Teichoic acid glucose substituted export, encoded by (HMPREF9528_RS12575 or HMPREF9528_RS14145) and (HMPREF9528_RS12580 or HMPREF9528_RS14140).
- Peptidoglycan polymer (n-1 subunits) + Prenol-45n teichoic acid <-> glycerol teichoic acid (n=45), linked, unsubstituted + Undecaprenyl phosphate in the cytosol. Teichoic acid unsubstituted export, encoded by (HMPREF9528_RS12575 or HMPREF9528_RS14145) and (HMPREF9528_RS14140 or HMPREF9528_RS12580).
- Prenol-45n teichoic acid + 45 UDPglucose <-> 45 H+ + Prenol-45n teichoic acid-glucose substituted + 45 UDP in the cytosol. Polyglycerol-phosphate alpha-glucosyltransferase, encoded by HMPREF9528_RS12960 or HMPREF9528_RS07685 or HMPREF9528_RS12955.
- Acetyl-CoA + D-Glucosamine 1-phosphate -> N-Acetyl-D-glucosamine 1-phosphate + CoA + H+ in the cytosol. glucosamine-1-phosphate N-acetyltransferase (EC 2.3.1.157), encoded by 754025.3.2185_5_4.peg.
- ATP + Ammonium + Undecaprenyl-diphospho-N-acetylmuramoyl-(N-acetylglucosamine)-L-alanyl-D-glutamyl-L-lysyl-D-alanyl-D-alanine -> ADP + H+ + phosphate + Undecaprenyl-diphospho-N-acetylmuramoyl-(N-acetylglucosamine)-L-alanyl-D-glutaminyl-L-lysyl-D-alanyl-D-alanine in the cytosol. glutamine synthetase (uaaAgld) (EC 6.3.1.2), encoded by HMPREF9528_RS06355.
- Glycerol 3-phosphate + fa6coa,Iso-C16:0 CoA Isohexadecanoyl-CoA <-> 1-hexadecanoyl-sn-glycerol 3-phosphate + CoA in the cytosol. Hexadecanoyl(palmitoyl)-glycerol-3-phosphate O-acyltransferase, encoded by HMPREF9528_RS06745 and HMPREF9528_RS10845.
- 1,2-Diisoheptadecanoyl-sn-glycerol + UDPglucose <-> H+ + Monoglucosyl-1,2 diisoheptadecanoylglycerol + UDP in the cytosol. isoheptadecanoyl-UDP-glucosyltransferase (monoglucosyl), encoded by HMPREF9528_RS07785.
- Monoglucosyl-1,2 diisoheptadecanoylglycerol + UDPglucose <-> Diglucosyl-1,2 diisoheptadecanoylglycerol + H+ + UDP in the cytosol. isoheptadecanoyl-UDP-glucosyltransferase (diglucosyl), encoded by HMPREF9528_RS07785.
- 24 CDPglycerol + Diglucosyl-1,2 diisoheptadecanoylglycerol <-> 24 CMP + 24 H+ + Isoheptadecanoyllipoteichoic acid (n=24), linked, unsubstituted in the cytosol. isoheptadecanoyl-lipoteichoic acid synthesis (n=24), linked, unsubstituted (EC 2.7.8.12), no gene assigned.
- Isoheptadecanoyllipoteichoic acid (n=24), linked, unsubstituted + 24 UDPglucose <-> 24 H+ + Isoheptadecanoyllipoteichoic acid (n=24), linked, glucose substituted + 24 UDP in the cytosol. Isoheptadecanoyl-lipoteichoic acid synthesis n=24 linked glucose substituted, encoded by HMPREF9528_RS12955 or HMPREF9528_RS07685 or HMPREF9528_RS12960.
- 24 D-alanine + 24 ATP + Isoheptadecanoyllipoteichoic acid (n=24), linked, unsubstituted -> 24 AMP + 24 H2O + Isoheptadecanoyllipoteichoic acid (n=24), linked, D-alanine substituted + 24 Diphosphate in the cytosol. Isoheptadecanoyl-lipoteichoic acid synthesis n=24 unlinked D-alanine substituted, encoded by HMPREF9528_RS08170.
- Isoheptadecanoyllipoteichoic acid (n=24), linked, unsubstituted + 24 UDP-N-acetyl-alpha-D-glucosamine(2-) <-> 24 H+ + Isoheptadecanoyllipoteichoic acid (n=24), linked, N-acetyl-D-glucosamine + 24 UDP in the cytosol. isoheptadecanoyl-lipoteichoic acid synthesis (n=24), linked, N-acetylglucosamine substituted (EC 2.7.8.-), encoded by HMPREF9528_RS12040.
- 1,2-Diisopentadecanoyl-sn-glycerol + UDPglucose <-> H+ + Monoglucosyl-1,2 diisopentadecanoylglycerol + UDP in the cytosol. isopentadecanoyl-UDP-glucosyltransferase (monoglucosyl), encoded by HMPREF9528_RS07785.
- Monoglucosyl-1,2 diisopentadecanoylglycerol + UDPglucose <-> Diglucosyl-1,2 diisopentadecanoylglycerol + H+ + UDP in the cytosol. isopentadecanoyl-UDP-glucosyltransferase (diglucosyl), encoded by HMPREF9528_RS07785.
- 1,2-Diisotetradecanoyl-sn-glycerol + UDPglucose <-> H+ + Monoglucosyl-1,2 diisotetradecanoylglycerol + UDP in the cytosol. isotetradecanoyl-UDP-glucosyltransferase (monoglucosyl), encoded by HMPREF9528_RS07785.
- Monoglucosyl-1,2 diisotetradecanoylglycerol + UDPglucose <-> Diglucosyl-1,2 diisotetradecanoylglycerol + H+ + UDP in the cytosol. isotetradecanoyl-UDP-glucosyltransferase (diglucosyl), encoded by HMPREF9528_RS07785.
- 1,2-Diisohexadecanoyl-sn-glycerol + UDPglucose <-> H+ + Monoglucosyl-1,2 diisohexadecanoylglycerol + UDP in the cytosol. isohexadecanoyl-UDP-glucosyltransferase (monoglucosyl), encoded by HMPREF9528_RS07785.
- Monoglucosyl-1,2 diisohexadecanoylglycerol + UDPglucose <-> Diglucosyl-1,2 diisohexadecanoylglycerol + H+ + UDP in the cytosol. isohexadecanoyl-UDP-glucosyltransferase (diglucosyl), encoded by HMPREF9528_RS07785.
- 1,2-Diacyl-sn-glycerol (ditetradecanoyl, n-C14:0) + UDPglucose <-> H+ + Monoglucosyl-1,2 dimyristoylglycerol + UDP in the cytosol. Myristoyl-UDP-glucosyltransferase monoglucosyl, encoded by HMPREF9528_RS07785.
- Monoglucosyl-1,2 dimyristoylglycerol + UDPglucose <-> Diglucosyl-1,2 dimyristoylglycerol + H+ + UDP in the cytosol. Myristoyl-UDP-glucosyltransferase diglucosyl, encoded by HMPREF9528_RS07785.
- D-Glucosamine 1-phosphate <-> D-Glucosamine 6-phosphate in the cytosol. phosphoglucosamine mutase (EC 5.4.2.10), encoded by 754025.3.2527_3.peg or 754025.3.4_3.peg.
- 1,2-Diacyl-sn-glycerol (dihexadecanoyl, n-C16:0) + UDPglucose <-> H+ + Monoglucosyl-1,2 dipalmitoylglycerol + UDP in the cytosol. Palmitoyl-UDP-glucosyltransferase monoglucosyl, encoded by HMPREF9528_RS07785.
- Monoglucosyl-1,2 dipalmitoylglycerol + UDPglucose <-> Diglucosyl-1,2 dipalmitoylglycerol + H+ + UDP in the cytosol. Palmitoyl-UDP-glucosyltransferase diglucosyl, encoded by HMPREF9528_RS07785.
- Glycerol 3-phosphate + Stearoyl-CoA (n-C18:0CoA) -> 1-octadecanoyl-sn-glycerol 3-phosphate + CoA in the cytosol. Stearoyl-glycerol-3-phosphate O-acyltransferase, encoded by HMPREF9528_RS10845 and HMPREF9528_RS06745.
- 1,2-Diacyl-sn-glycerol (dioctadecanoyl, n-C18:0) + UDPglucose -> H+ + Monoglucosyl-1,2 distearoylglycerol + UDP in the cytosol. Stearoyl-UDP-glucosyltransferase monoglucosyl, encoded by HMPREF9528_RS07785.
- Monoglucosyl-1,2 distearoylglycerol + UDPglucose -> Diglucosyl-1,2 distearoylglycerol + H+ + UDP in the cytosol. Stearoyl-UDP-glucosyltransferase diglucosyl, encoded by HMPREF9528_RS07785.
- 24 CDPglycerol + Diglucosyl-1,2 distearoylglycerol <-> 24 CMP + 24 H+ + Stearoyllipoteichoic acid (n=24), linked, unsubstituted in the cytosol. stearoyl-lipoteichoic acid synthesis (n=24), linked, unsubstituted (EC 2.7.8.12), no gene assigned.
- Stearoyllipoteichoic acid (n=24), linked, unsubstituted + 24 UDPglucose <-> 24 H+ + Stearoyllipoteichoic acid (n=24), linked, glucose substituted + 24 UDP in the cytosol. Stearoyl-lipoteichoic acsd synthesis n=24 linked glucose substituted, encoded by HMPREF9528_RS07685 or HMPREF9528_RS12960 or HMPREF9528_RS12955.
- 24 D-alanine + 24 ATP + Stearoyllipoteichoic acid (n=24), linked, unsubstituted -> 24 AMP + 24 H2O + 24 Diphosphate + Stearoyllipoteichoic acid (n=24), linked, D-alanine substituted in the cytosol. Stearoyl-lipoteichoic acid synthesis n=24 unlinked D-alanine substituted, encoded by HMPREF9528_RS08170.
- Stearoyllipoteichoic acid (n=24), linked, unsubstituted + 24 UDP-N-acetyl-alpha-D-glucosamine(2-) <-> 24 H+ + Stearoyllipoteichoic acid (n=24), linked, N-acetyl-D-glucosamine + 24 UDP in the cytosol. stearoyl-lipoteichoic acid synthesis (n=24), linked, N-acetylglucosamine substituted (EC 2.7.8.-), encoded by HMPREF9528_RS12040.
- Glycerol 3-phosphate + Tetradecanoyl-CoA (n-C14:0CoA) <-> 1-tetradecanoyl-sn-glycerol 3-phosphate + CoA in the cytosol. Tetradecanoyl-CoA(myristoyl)-glycerol-3-phosphate O-acyltransferase, encoded by HMPREF9528_RS10845 and HMPREF9528_RS06745.
- 24 CDPglycerol + Diglucosyl-1,2 dianteisoheptadecanoylglycerol <-> Anteisoheptadecanoyllipoteichoic acid (n=24), linked, unsubstituted + 24 CMP + 24 H+ in the cytosol. anteisoheptadecanoyl-lipoteichoic acid synthesis (n=24), linked, unsubstituted (EC 2.7.8.12), no gene assigned.
- Anteisoheptadecanoyllipoteichoic acid (n=24), linked, unsubstituted + 24 UDPglucose <-> Anteisoheptadecanoyllipoteichoic acid (n=24), linked, glucose substituted + 24 H+ + 24 UDP in the cytosol. Anteisoheptadecanoyl-lipoteichoic acid synthesis n=24 linked glucose substituted, encoded by HMPREF9528_RS12955 or HMPREF9528_RS07685 or HMPREF9528_RS12960.
- Anteisoheptadecanoyllipoteichoic acid (n=24), linked, unsubstituted + 24 D-alanine + 24 ATP -> Anteisoheptadecanoyllipoteichoic acid (n=24), linked, D-alanine substituted + 24 AMP + 24 H2O + 24 Diphosphate in the cytosol. Anteisoheptadecanoyl-lipoteichoic acid synthesis n=24 unlinked D-alanine substituted, encoded by HMPREF9528_RS08170.
- Anteisoheptadecanoyllipoteichoic acid (n=24), linked, unsubstituted + 24 UDP-N-acetyl-alpha-D-glucosamine(2-) <-> Anteisoheptadecanoyllipoteichoic acid (n=24), linked, N-acetyl-D-glucosamine + 24 H+ + 24 UDP in the cytosol. anteisoheptadecanoyl-lipoteichoic acid synthesis (n=24), linked, N-acetylglucosamine substituted (EC 2.7.8.-), encoded by HMPREF9528_RS12040.
- Myristoyllipoteichoic acid (n=24), linked, unsubstituted + 24 UDPglucose <-> 24 H+ + Myristoyllipoteichoic acid (n=24), linked, glucose substituted + 24 UDP in the cytosol. Myristoyl-lipoteichoic acid synthesis n=24 linked glucose substituted, encoded by HMPREF9528_RS07685 or HMPREF9528_RS12960 or HMPREF9528_RS12955.
- Palmitoyllipoteichoic acid (n=24), linked, unsubstituted + 24 UDPglucose <-> 24 H+ + Palmitoyllipoteichoic acid (n=24), linked, glucose substituted + 24 UDP in the cytosol. Palmitoyl-lipoteichoic acid synthesis n=24 linked glucose substituted, encoded by HMPREF9528_RS12955 or HMPREF9528_RS12960 or HMPREF9528_RS07685.
- Anteisopentadecanoyllipoteichoic acid (n=24), linked, unsubstituted + 24 UDPglucose <-> Anteisopentadecanoyllipoteichoic acid (n=24), linked, glucose substituted + 24 H+ + 24 UDP in the cytosol. Anteisopentadecanoyl-lipoteichoic acid synthesis n=24 linked glucose substituted, encoded by HMPREF9528_RS07685 or HMPREF9528_RS12960 or HMPREF9528_RS12955.
- Isotetradecanoyllipoteichoic acid (n=24), linked, unsubstituted + 24 UDPglucose <-> 24 H+ + Isotetradecanoyllipoteichoic acid (n=24), linked, glucose substituted + 24 UDP in the cytosol. Isotetradecanoyl-lipoteichoic acid synthesis n=24 linked glucose substituted, encoded by HMPREF9528_RS12960 or HMPREF9528_RS07685 or HMPREF9528_RS12955.
- Isopentadecanoyllipoteichoic acid (n=24), linked, unsubstituted + 24 UDPglucose <-> 24 H+ + Isopentadecanoyllipoteichoic acid (n=24), linked, glucose substituted + 24 UDP in the cytosol. Isopentadecanoyl-lipoteichoic acid synthesis n=24 linked glucose substituted, encoded by HMPREF9528_RS12960 or HMPREF9528_RS07685 or HMPREF9528_RS12955.
- Isohexadecanoyllipoteichoic acid (n=24), linked, unsubstituted + 24 UDPglucose <-> 24 H+ + Isohexadecanoyllipoteichoic acid (n=24), linked, glucose substituted + 24 UDP in the cytosol. Isohexadecanoyl-lipoteichoic acid synthesis n=24 linked glucose substituted, encoded by HMPREF9528_RS12955 or HMPREF9528_RS07685 or HMPREF9528_RS12960.
- 24 D-alanine + 24 ATP + Myristoyllipoteichoic acid (n=24), linked, unsubstituted -> 24 AMP + 24 H2O + Myristoyllipoteichoic acid (n=24), linked, D-alanine substituted + 24 Diphosphate in the cytosol. Myristoyl-lipoteichoic acid synthesis n=24 unlinked D-alanine substituted, encoded by HMPREF9528_RS08170.
- 24 D-alanine + 24 ATP + Palmitoyllipoteichoic acid (n=24), linked, unsubstituted -> 24 AMP + 24 H2O + Palmitoyllipoteichoic acid (n=24), linked, D-alanine substituted + 24 Diphosphate in the cytosol. Palmitoyl-lipoteichoic acid synthesis n=24 unlinked D-alanine substituted, encoded by HMPREF9528_RS08170.
- Anteisopentadecanoyllipoteichoic acid (n=24), linked, unsubstituted + 24 D-alanine + 24 ATP -> Anteisopentadecanoyllipoteichoic acid (n=24), linked, D-alanine substituted + 24 AMP + 24 H2O + 24 Diphosphate in the cytosol. Anteisopentadecanoyl-lipoteichoic acid synthesis n=24 unlinked D-alanine substituted, encoded by HMPREF9528_RS08170.
- 24 D-alanine + 24 ATP + Isotetradecanoyllipoteichoic acid (n=24), linked, unsubstituted -> 24 AMP + 24 H2O + Isotetradecanoyllipoteichoic acid (n=24), linked, D-alanine substituted + 24 Diphosphate in the cytosol. Isotetradecanoyl-lipoteichoic acid synthesis n=24 unlinked D-alanine substituted, encoded by HMPREF9528_RS08170.
- 24 D-alanine + 24 ATP + Isopentadecanoyllipoteichoic acid (n=24), linked, unsubstituted -> 24 AMP + 24 H2O + Isopentadecanoyllipoteichoic acid (n=24), linked, D-alanine substituted + 24 Diphosphate in the cytosol. Isopentadecanoyl-lipoteichoic acid synthesis n=24 unlinked D-alanine substituted, encoded by HMPREF9528_RS08170.
- 24 D-alanine + 24 ATP + Isohexadecanoyllipoteichoic acid (n=24), linked, unsubstituted -> 24 AMP + 24 H2O + Isohexadecanoyllipoteichoic acid (n=24), linked, D-alanine substituted + 24 Diphosphate in the cytosol. Isohexadecanoyl-lipoteichoic acid synthesis n=24 unlinked D-alanine substituted, encoded by HMPREF9528_RS08170.
- Myristoyllipoteichoic acid (n=24), linked, unsubstituted + 24 UDP-N-acetyl-alpha-D-glucosamine(2-) <-> 24 H+ + Myristoyllipoteichoic acid (n=24), linked, N-acetyl-D-glucosamine + 24 UDP in the cytosol. myristoyl-lipoteichoic acid synthesis (n=24), linked, N-acetylglucosamine substituted (EC 2.7.8.-), encoded by HMPREF9528_RS12040.
- Palmitoyllipoteichoic acid (n=24), linked, unsubstituted + 24 UDP-N-acetyl-alpha-D-glucosamine(2-) <-> 24 H+ + Palmitoyllipoteichoic acid (n=24), linked, N-acetyl-D-glucosamine + 24 UDP in the cytosol. palmitoyl-lipoteichoic acid synthesis (n=24), linked, N-acetylglucosamine substituted (EC 2.7.8.-), encoded by HMPREF9528_RS12040.
- Anteisopentadecanoyllipoteichoic acid (n=24), linked, unsubstituted + 24 UDP-N-acetyl-alpha-D-glucosamine(2-) <-> Anteisopentadecanoyllipoteichoic acid (n=24), linked, N-acetyl-D-glucosamine + 24 H+ + 24 UDP in the cytosol. anteisopentadecanoyl-lipoteichoic acid synthesis (n=24), linked, N-acetylglucosamine substituted (EC 2.7.8.-), encoded by HMPREF9528_RS12040.
- Isotetradecanoyllipoteichoic acid (n=24), linked, unsubstituted + 24 UDP-N-acetyl-alpha-D-glucosamine(2-) <-> 24 H+ + Isotetradecanoyllipoteichoic acid (n=24), linked, N-acetyl-D-glucosamine + 24 UDP in the cytosol. isotetradecanoyl-lipoteichoic acid synthesis (n=24), linked, N-acetylglucosamine substituted (EC 2.7.8.-), encoded by HMPREF9528_RS12040.
- Isopentadecanoyllipoteichoic acid (n=24), linked, unsubstituted + 24 UDP-N-acetyl-alpha-D-glucosamine(2-) <-> 24 H+ + Isopentadecanoyllipoteichoic acid (n=24), linked, N-acetyl-D-glucosamine + 24 UDP in the cytosol. isopentadecanoyl-lipoteichoic acid synthesis (n=24), linked, N-acetylglucosamine substituted (EC 2.7.8.-), encoded by HMPREF9528_RS12040.
- Isohexadecanoyllipoteichoic acid (n=24), linked, unsubstituted + 24 UDP-N-acetyl-alpha-D-glucosamine(2-) <-> 24 H+ + Isohexadecanoyllipoteichoic acid (n=24), linked, N-acetyl-D-glucosamine + 24 UDP in the cytosol. isohexadecanoyl-lipoteichoic acid synthesis (n=24), linked, N-acetylglucosamine substituted (EC 2.7.8.-), encoded by HMPREF9528_RS12040.
- H+ + NADPH + UDP-N-acetyl-3-O-(1-carboxyvinyl)-D-glucosamine -> NADP+ + UDP-N-acetylmuramate in the cytosol. UDP-N-acetylenolpyruvoylglucosamine reductase (EC 1.1.1.158), encoded by HMPREF9528_RS12080.
- L-alanine + ATP + UDP-N-acetylmuramate -> ADP + H+ + phosphate + UDP-N-acetylmuramoyl-L-alanine in the cytosol. UDP-N-acetylmuramoyl-L-alanine synthetase (EC 6.3.2.8), encoded by HMPREF9528_RS04430.
- ATP + D-Glutamate + UDP-N-acetylmuramoyl-L-alanine -> ADP + H+ + phosphate + UDP-N-acetylmuramoyl-L-alanyl-D-glutamate in the cytosol. UDP-N-acetylmuramoyl-L-alanyl-D-glutamate synthetase (EC 6.3.2.9), encoded by HMPREF9528_RS06970.
- meso-2,6-Diaminoheptanedioate + ATP + UDP-N-acetylmuramoyl-L-alanyl-D-glutamate -> ADP + H+ + phosphate + UDP-N-acetylmuramoyl-L-alanyl-D-gamma-glutamyl-meso-2,6-diaminopimelate in the cytosol. UDP-N-acetylmuramoyl-L-alanyl-D-glutamyl-meso-2,6-diaminopimelate synthetase (EC 6.3.2.13), no gene assigned.
- D-Alanyl-D-alanine + ATP + UDP-N-acetylmuramoyl-L-alanyl-D-gamma-glutamyl-meso-2,6-diaminopimelate -> ADP + H+ + phosphate + UDP-N-acetylmuramoyl-L-alanyl-D-glutamyl-meso-2,6-diaminopimeloyl-D-alanyl-D-alanine in the cytosol. UDP-N-acetylmuramoyl-L-alanyl-D-glutamyl-meso-2,6-diaminopimeloyl-D-alanyl-D-alanine synthetase (EC 6.3.2.15), no gene assigned.
- Farnesyl diphosphate + 8 Isopentenyl diphosphate -> 8 Diphosphate + Undecaprenyl diphosphate in the cytosol. Undecaprenyl diphosphate synthase (EC 2.5.1.31), encoded by HMPREF9528_RS06595.
- 2-Octaprenyl-6-methoxy-1,4-benzoquinone + S-Adenosyl-L-methionine -> 2-Octaprenyl-3-methyl-6-methoxy-1,4-benzoquinone + S-Adenosyl-L-homocysteine + H+ in the cytosol. URFGTT (EC 2.1.1.-), encoded by 754025.3.1283_13.peg or 754025.3.248_13.peg.